# Nicotinate and nicotinamide metabolism - Methylomonas sp. DH-1
KEGG pathway mdh00760
Organism: Methylomonas sp. DH-1 (Prokaryotes > Bacteria > other Gammaproteobacteria > Methylomonas)
Derived from the reference map by orthology, which does not show that the pathway is active here.
Only part of this genome's gene assignments is listed here.
Class: Metabolism > Metabolism of cofactors and vitamins

## Reactions
  Quinolinate => Nicotinate D-ribonucleotide. Nicotinate D-ribonucleotide + Diphosphate + CO2 <=> Quinolinate + 5-Phospho-alpha-D-ribose 1-diphosphate (R03348, EC 2.4.2.19). Catalysed by nicotinate-nucleotide pyrophosphorylase (carboxylating): AYM39_20215.
  Deamino-NAD+ => NAD+. ATP + Deamino-NAD+ + L-Glutamine + H2O <=> AMP + Diphosphate + NAD+ + L-Glutamate (R00257, EC 6.3.5.1). Catalysed by NAD+ synthase (glutamine-hydrolysing): AYM39_21140.
  Nicotinate D-ribonucleotide <=> Nicotinate. Nicotinate D-ribonucleotide + Diphosphate + ADP + Orthophosphate <=> Nicotinate + 5-Phospho-alpha-D-ribose 1-diphosphate + ATP + H2O + H+ (R01724, EC 6.3.4.21). Catalysed by nicotinate phosphoribosyltransferase: AYM39_21145.
  Nicotinate D-ribonucleotide => Nicotinate D-ribonucleoside. Nicotinate D-ribonucleotide + H2O <=> Nicotinate D-ribonucleoside + Orthophosphate (R03346, EC 3.1.3.5). Catalysed by 5'-nucleotidase: AYM39_16945; 5'/3'-nucleotidase: AYM39_17580.
  Deamino-NAD+ => Nicotinate D-ribonucleotide. Deamino-NAD+ + H2O <=> AMP + Nicotinate D-ribonucleotide (R03004, EC 3.6.1.9). Catalysed by nucleoside triphosphate diphosphatase: mazG (AYM39_18770).
  NAD+ => Nicotinamide D-ribonucleotide. NAD+ + H2O <=> AMP + Nicotinamide D-ribonucleotide (R00103, EC 3.6.1.9). Catalysed by nucleoside triphosphate diphosphatase: mazG.
  NAD+ <=> NADP+. NADPH + NAD+ + H+ <=> NADP+ + NADH + H+ (R13176, EC 7.1.1.1). Catalysed by proton-translocating NAD(P)+ transhydrogenase subunit alpha: pntA (AYM39_11945); proton-translocating NAD(P)+ transhydrogenase subunit beta: pntB (AYM39_11950).
  Nicotinamide D-ribonucleotide => Nicotinamide-beta-riboside. Nicotinamide D-ribonucleotide + H2O <=> Nicotinamide-beta-riboside + Orthophosphate (R02323, EC 3.1.3.5). Catalysed by 5'-nucleotidase: AYM39_16945; 5'/3'-nucleotidase: AYM39_17580.
